Fatty acid oxidation in Aliivibrio fischeri ES114
Subsystem of AGORA2 Aliivibrio fischeri ES114, a genome-scale metabolic model of Aliivibrio fischeri ES114, version 2.01. It holds 8 reactions and 5 genes.

reaction | equation | compartment | EC | gene rule | PMID
ACACT2r: acetyl-CoA C-acyltransferase (butanoyl-CoA) (r) | Acetyl-CoA + Butanoyl-CoA ⇌ 3-Oxohexanoyl-CoA + CoA | cytosol | 2.3.1.16 | (Aliivibrio_fischeri_ES114__.RAST.CDS.24 or Aliivibrio_fischeri_ES114__.RAST.CDS.1856) or (Aliivibrio_fischeri_ES114__.RAST.CDS.24 or Aliivibrio_fischeri_ES114__.RAST.CDS.1856) | -
ACACT3r: acetyl-CoA C-acyltransferase (hexanoyl-CoA) (r) | Acetyl-CoA + Hexanoyl-CoA (n-C6:0CoA) ⇌ 3-Oxooctanoyl-CoA + CoA | cytosol | 2.3.1.16 | Aliivibrio_fischeri_ES114__.RAST.CDS.1856 or Aliivibrio_fischeri_ES114__.RAST.CDS.24 | -
ACACT4r: acetyl-CoA C-acyltransferase (octanoyl-CoA) (r) | Acetyl-CoA + Octanoyl-CoA (n-C8:0CoA) ⇌ 3-Oxodecanoyl-CoA + CoA | cytosol | 2.3.1.16 | Aliivibrio_fischeri_ES114__.RAST.CDS.24 or Aliivibrio_fischeri_ES114__.RAST.CDS.1856 | -
ACACT5r: acetyl-CoA C-acyltransferase (decanoyl-CoA) (r) | Acetyl-CoA + Decanoyl-CoA (n-C10:0CoA) ⇌ 3-Oxododecanoyl-CoA + CoA | cytosol | 2.3.1.16 | Aliivibrio_fischeri_ES114__.RAST.CDS.1856 or Aliivibrio_fischeri_ES114__.RAST.CDS.24 | -
ACACT6r: acetyl-CoA C-acyltransferase (dodecanoyl-CoA) (r) | Acetyl-CoA + Dodecanoyl-CoA (n-C12:0CoA) ⇌ 3-Oxotetradecanoyl-CoA + CoA | cytosol | 2.3.1.16 | Aliivibrio_fischeri_ES114__.RAST.CDS.1856 or Aliivibrio_fischeri_ES114__.RAST.CDS.24 | -
ACACT7r: acetyl-CoA C-acyltransferase (tetradecanoyl-CoA) (r) | Acetyl-CoA + Tetradecanoyl-CoA (n-C14:0CoA) ⇌ 3-oxopalmitoyl-CoA(4-) + CoA | cytosol | 2.3.1.16 | Aliivibrio_fischeri_ES114__.RAST.CDS.1856 or Aliivibrio_fischeri_ES114__.RAST.CDS.24 | -
ACOATA: Acetyl Coenzyme A Acp Transacylase | acyl carrier protein + Acetyl-CoA ⇌ Acetyl-ACP + CoA | cytosol | 2.3.1.38 | Aliivibrio_fischeri_ES114__.RAST.CDS.1785 and Aliivibrio_fischeri_ES114__.RAST.CDS.1781 | -
MCOATA: Malonyl Coenzyme A-Acp Transacylase | acyl carrier protein + Malonyl-CoA ⇌ CoA + Malonyl-[acyl-carrier protein] | cytosol | 2.3.1.85 | Aliivibrio_fischeri_ES114__.RAST.CDS.1784 | -